Pathway: Arginine and proline metabolism - Mesoplasma florum L1
KEGG pathway mfl00330
Organism: Mesoplasma florum L1 (Prokaryotes > Bacteria > Mycoplasmatota > Mesoplasma)
Projected from a reference pathway through KEGG orthologs, so not all of it need apply to this organism.
Class: Metabolism > Amino acid metabolism

## Reactions
(S)-1-Pyrroline-5-carboxylate <=> L-Proline. L-Proline + NADP+ <=> (S)-1-Pyrroline-5-carboxylate + NADPH + H+ (R01251, EC 1.5.1.2). Catalysed by pyrroline-5-carboxylate reductase: Mfl045.
(S)-1-Pyrroline-5-carboxylate <=> L-Proline. L-Proline + NAD+ <=> (S)-1-Pyrroline-5-carboxylate + NADH + H+ (R01248, EC 1.5.1.2). Catalysed by pyrroline-5-carboxylate reductase: Mfl045.
L-1-Pyrroline-3-hydroxy-5-carboxylate => Hydroxyproline. Hydroxyproline + NAD+ <=> L-1-Pyrroline-3-hydroxy-5-carboxylate + NADH + H+ (R03291, EC 1.5.1.2). Catalysed by pyrroline-5-carboxylate reductase: Mfl045.
L-1-Pyrroline-3-hydroxy-5-carboxylate => Hydroxyproline. Hydroxyproline + NADP+ <=> L-1-Pyrroline-3-hydroxy-5-carboxylate + NADPH + H+ (R03293, EC 1.5.1.2). Catalysed by pyrroline-5-carboxylate reductase: Mfl045.
